Pathway: Riboflavin metabolism - Janthinobacterium sp. Marseille
KEGG pathway mms00740
Organism: Janthinobacterium sp. Marseille (Prokaryotes > Bacteria > Betaproteobacteria > Janthinobacterium)
The steps and any description are KEGG's general ones. This genome's genes are matched to them by orthology.
Only part of this genome's gene assignments is listed here.
Class: Metabolism > Metabolism of cofactors and vitamins

## Riboflavin biosynthesis, plants and bacteria, GTP => riboflavin/FMN/FAD (module M00125, complete in this genome)
(1) GTP => 2,5-Diamino-6-(5-phospho-D-ribosylamino)pyrimidin-4(3H)-one. GTP + 4 H2O <=> Formate + 2,5-Diamino-6-(5-phospho-D-ribosylamino)pyrimidin-4(3H)-one + 2 Orthophosphate (R00425, EC 3.5.4.25). Catalysed by GTP cyclohydrolase II: ribA (mma_0548); 3,4-dihydroxy 2-butanone 4-phosphate synthase / GTP cyclohydrolase II: ribBA (mma_2340).
(2) 2,5-Diamino-6-(5-phospho-D-ribosylamino)pyrimidin-4(3H)-one => 5-Amino-6-(5'-phosphoribosylamino)uracil. 2,5-Diamino-6-(5-phospho-D-ribosylamino)pyrimidin-4(3H)-one + H2O <=> 5-Amino-6-(5'-phosphoribosylamino)uracil + Ammonia (R03459, EC 3.5.4.26). Catalysed by diaminohydroxyphosphoribosylaminopyrimidine deaminase / 5-amino-6-(5-phosphoribosylamino)uracil reductase: ribD (mma_2434).
(3) 5-Amino-6-(5'-phosphoribosylamino)uracil => 5-Amino-6-(5'-phospho-D-ribitylamino)uracil. 5-Amino-6-(5'-phospho-D-ribitylamino)uracil + NADP+ <=> 5-Amino-6-(5'-phosphoribosylamino)uracil + NADPH + H+ (R03458, EC 1.1.1.193). Catalysed by diaminohydroxyphosphoribosylaminopyrimidine deaminase / 5-amino-6-(5-phosphoribosylamino)uracil reductase: ribD.
(4) 5-Amino-6-(5'-phospho-D-ribitylamino)uracil => 5-Amino-6-(1-D-ribitylamino)uracil. 5-Amino-6-(5'-phospho-D-ribitylamino)uracil + H2O <=> 5-Amino-6-(1-D-ribitylamino)uracil + Orthophosphate (R07280, EC 3.1.3.104). Catalysed by FMN hydrolase / 5-amino-6-(5-phospho-D-ribitylamino)uracil phosphatase: mma_2888.
(5) New starting compound: D-Ribulose 5-phosphate => L-3,4-Dihydroxybutan-2-one 4-phosphate. D-Ribulose 5-phosphate <=> L-3,4-Dihydroxybutan-2-one 4-phosphate + Formate (R07281, EC 4.1.99.12). Catalysed by 3,4-dihydroxy 2-butanone 4-phosphate synthase / GTP cyclohydrolase II: ribBA.
(6) 5-Amino-6-(1-D-ribitylamino)uracil + L-3,4-Dihydroxybutan-2-one 4-phosphate => 6,7-Dimethyl-8-(D-ribityl)lumazine. 5-Amino-6-(1-D-ribitylamino)uracil + L-3,4-Dihydroxybutan-2-one 4-phosphate <=> 6,7-Dimethyl-8-(D-ribityl)lumazine + 2 H2O + Orthophosphate (R04457, EC 2.5.1.78). Catalysed by 6,7-dimethyl-8-ribityllumazine synthase: ribH1 (mma_1345), ribH2 (mma_2339).
(7) 6,7-Dimethyl-8-(D-ribityl)lumazine => Riboflavin. 2 6,7-Dimethyl-8-(D-ribityl)lumazine <=> Riboflavin + 5-Amino-6-(1-D-ribitylamino)uracil (R00066, EC 2.5.1.9). Catalysed by riboflavin synthase: ribE (mma_2433).
(8) Riboflavin => FMN. ATP + Riboflavin <=> ADP + FMN (R00549, EC 2.7.1.26). Catalysed by riboflavin kinase / FMN adenylyltransferase: ribF (mma_0829).
(9) FMN => FAD. ATP + FMN <=> Diphosphate + FAD (R00161, EC 2.7.7.2). Catalysed by riboflavin kinase / FMN adenylyltransferase: ribF.

## Further reactions
  FMN => Riboflavin. FMN + H2O <=> Riboflavin + Orthophosphate (R00548, EC 3.1.3.102, 3.1.3.2). Catalysed by acid phosphatase (class A): mma_3474; FMN hydrolase / 5-amino-6-(5-phospho-D-ribitylamino)uracil phosphatase: mma_2888.
  Reduced FMN => Dimethylbenzimidazole. Reduced FMN + Oxygen <=> Dimethylbenzimidazole + D-Erythrose 4-phosphate + H2O (R09083, EC 1.13.11.79). Catalysed by 5,6-dimethylbenzimidazole synthase: mma_2554.
  Dimethylallyl phosphate + Reduced FMN => Prenylated FMNH2. Dimethylallyl phosphate + Reduced FMN <=> Prenylated FMNH2 + Orthophosphate (R11225, EC 2.5.1.129). Catalysed by flavin prenyltransferase: ubiX (mma_3265).
  FMN => Reduced FMN. Reduced FMN + NADP+ <=> FMN + NADPH + H+ (R05706, EC 1.5.1.38). Catalysed by FMN reductase: ssuE (mma_0738).
  Dimethylallyl diphosphate => Dimethylallyl phosphate. Dimethylallyl diphosphate + H2O <=> Dimethylallyl phosphate + Orthophosphate (R12896, EC 3.6.1.-). Catalysed by ADP-ribose diphosphatase: mma_1477.

## Modules complete in this genome
  Riboflavin biosynthesis, plants and bacteria, GTP => riboflavin/FMN/FAD (M00125)
